Stanieria-Cyanosphaera (paromita98/RECONSTRUCTION-OF-GENOME-SCALE-METABOLIC-MODEL): dipicolinate biosynthesis
Organism: Stanieria cyanosphaera
3 reactions and 3 genes.

reaction | equation | compartment | EC | gene rule | PMID
ATP:L-aspartate 4-phosphotransferase | ATP + L-Aspartate <-> ADP + 4-Phospho-L-aspartate | cytosol | 2.7.2.4 | NC_019748_1_2704686_2705951 | -
L-Aspartate-4-semialdehyde:NADP+ oxidoreductase (phosphorylating) | Phosphate + NADP + L-Aspartate4-semialdehyde <-> H+ + NADPH + 4-Phospho-L-aspartate | cytosol | 1.2.1.11 | NC_019748_1_2846987_2847973 | -
L-Aspartate-4-semialdehyde hydro-lyase (adding pyruvate and cyclizing) | Pyruvate + L-Aspartate4-semialdehyde -> H2O + H+ + (2S,4S)-4-Hydroxy-2,3,4,5-tetrahydrodipicolinate | cytosol | 4.3.3.7, 4.2.1.52 | NC_019748_1_2848137_2848997 | -